Riboflavin metabolism in Escherichia coli O111:H- (strain 11128 / EHEC)
Subsystem of Path2Models BMID000000141459, a genome-scale metabolic model of Escherichia coli O111:H- (strain 11128 / EHEC). It holds 13 reactions and 17 genes.
The model assigns no subsystems; reactions are grouped by the KEGG pathway of their KEGG reaction, so a group may be only a fragment of its pathway. Arrows are two-way because the pipeline did not curate directions.

- H(+) + ATP + flavin mononucleotide <=> diphosphate(3-) + FAD in the intracellular. ATP:FMN adenylyltransferase (EC 2.7.7.2), encoded by ECO111_0025 or MetaCyc_GJCW_25_MONOMER.
- 3 H2O + GTP <=> 2 H(+) + diphosphate(3-) + formate + 2,5-diamino-4-hydroxy-6-(5-phosphonatoribosylamino)pyrimidine(3-) in the intracellular. GTP 7,8-8,9-dihydrolase (diphosphate-forming) (EC 3.5.4.25), encoded by ECO111_1658 or MetaCyc_GJCW_1709_MONOMER.
- H(+) + H2O + 2,5-diamino-4-hydroxy-6-(5-phosphonatoribosylamino)pyrimidine(3-) <=> NH4(+) + 5-amino-6-(5-phospho-D-ribosylamino)uracil in the intracellular. 2,5-Diamino-6-hydroxy-4-(5-phosphoribosylamino)-pyrimidine 2-aminohydrolase (EC 3.5.4.26), encoded by ECO111_0444 or MetaCyc_GJCW_454_MONOMER.
- H(+) + 5-amino-6-(5-phospho-D-ribosylamino)uracil + NADPH <=> 5-amino-6-(5-phospho-D-ribitylamino)uracil + NADP(+) in the intracellular. 5-amino-6-(5-phosphoribitylamino)uracil:NADP+ 1'-oxidoreductase (EC 1.1.1.193), encoded by ECO111_0444 or MetaCyc_GJCW_454_MONOMER.
- 5-amino-6-(D-ribitylamino)uracil + phosphate <=> 5-amino-6-(5-phospho-D-ribitylamino)uracil + H2O in the intracellular. R07280 (EC 3.1.3.-), no gene assigned.
- 2 H(+) + flavin mononucleotide + NADPH <=> FMNH2 + NADP(+) in the intracellular. FMNH2:NADP+ oxidoreductase (EC 1.5.1.-, 1.5.1.29, 1.5.1.38, 1.5.1.39), encoded by ECO111_1005 or ECO111_4670 or MetaCyc_GJCW_1036_MONOMER.
- 2 H(+) + NADH(2-) + flavin mononucleotide <=> FMNH2 + NAD(+) in the intracellular. FMNH2:NAD+ oxidoreductase (EC 1.5.1.-, 1.5.1.29, 1.5.1.39, 1.5.1.41, 1.5.1.42), encoded by ECO111_4670 or ECO111_1005.
- H(+) + 1-deoxy-L-glycero-tetrulose 4-phosphate + formate <=> D-ribulose 5-phosphate(2-) in the intracellular. D-ribulose 5-phosphate formate-lyase (L-3,4-dihydroxybutan-2-one 4-phosphate-forming) (EC 4.1.99.12), encoded by ECO111_3865 or MetaCyc_GJCW_3998_MONOMER.
- H2O + flavin mononucleotide <=> riboflavin + phosphate in the intracellular. riboflavin-5-phosphate phosphohydrolase (acid optimum) (EC 3.1.3.-, 3.1.3.2), encoded by ECO111_1091 or ECO111_4930.
- H(+) + flavin mononucleotide + ADP <=> riboflavin + ATP in the intracellular. ATP:riboflavin 5'-phosphotransferase (EC 2.7.1.26), encoded by ECO111_0025 or MetaCyc_GJCW_25_MONOMER.
- H(+) + riboflavin + 5-amino-6-(D-ribitylamino)uracil <=> H(+) + 2 6,7-dimethyl-8-(1-D-ribityl)lumazine in the intracellular. 6,7-Dimethyl-8-(1-D-ribityl)lumazine:6,7-dimethyl-8-(1-D-ribityl)lumazine 2,3-butanediyltransferase (EC 2.5.1.9), encoded by ECO111_2133 or MetaCyc_GJCW_455_MONOMER or MetaCyc_GJCW_2192_MONOMER.
- H(+) + 6,7-dimethyl-8-(1-D-ribityl)lumazine + 2 H2O + phosphate <=> H(+) + 1-deoxy-L-glycero-tetrulose 4-phosphate + 5-amino-6-(D-ribitylamino)uracil in the intracellular. 5-amino-6-(D-ribitylamino)uracil butanedionetransferase (EC 2.5.1.78, 2.5.1.9), encoded by ECO111_0445 or MetaCyc_GJCW_455_MONOMER.
- H(+) + CDP + flavin mononucleotide <=> riboflavin + CTP(3-) in the intracellular. CTP:riboflavin 5'-phosphotransferase (EC 2.7.1.161), encoded by ECO111_0025.

Genes: ECO111_3865, MetaCyc_GJCW_3998_MONOMER, ECO111_0025, MetaCyc_GJCW_25_MONOMER, ECO111_1091, ECO111_4930, ECO111_1658, MetaCyc_GJCW_1709_MONOMER, ECO111_0444, MetaCyc_GJCW_454_MONOMER, ECO111_0445, MetaCyc_GJCW_455_MONOMER, ECO111_2133, MetaCyc_GJCW_2192_MONOMER, ECO111_1005, ECO111_4670, MetaCyc_GJCW_1036_MONOMER